reduced_model_S9 (LewisLabUCSD/iCHO3K): TRANSPORT, MITOCHONDRIAL (part 1 of 2)
Organism: an organism or community that the file does not name
318 reactions and 70 genes.

1. 11-deoxycorticosterone intracellular transport (11DOCRTSTRNtm)
   11-deoxycorticosterone [cytosol] <-> 11-deoxycorticosterone [mitochondrion]

2. transport of 3aib D into mitochondria (3AIB_Dtm)
   d-3-amino-isobutanoate [cytosol] <-> d-3-amino-isobutanoate [mitochondrion]

3. 3-methyl-2-oxobutanoate mitochondrial transport via proton symport (3MOBt2im)
   proton [cytosol] + 3-methyl-2-oxobutanoate [cytosol] <-> proton [mitochondrion] + 3-methyl-2-oxobutanoate [mitochondrion]

4. 3-Methyl-2-oxopentanoate mitochondrial transport via proton symport (3MOPt2im)
   proton [cytosol] + (s)-3-methyl-2-oxopentanoate [cytosol] <-> proton [mitochondrion] + (s)-3-methyl-2-oxopentanoate [mitochondrion]

5. 4-methyl-2-oxopentanoate mitochondrial transport via proton symport (4MOPt2im)
   proton [cytosol] + 4-methyl-2-oxopentanoate [cytosol] <-> proton [mitochondrion] + 4-methyl-2-oxopentanoate [mitochondrion]

6. 4-methylpentanal transport (mitochondria) (4MPTNLtm)
   4-methylpentanal [cytosol] <-> 4-methylpentanal [mitochondrion]

7. Transport of 5, 8, 11, 14, 17-Eicosapentenoic Acid, Mitochondrial (5EIPENCtm)
   proton [cytosol] + 5,8,11,14,17-eicosapentenoic acid [mitochondrion] -> proton [mitochondrion] + 5,8,11,14,17-eicosapentenoic acid [cytosol]
   Genes: Ucp1

8. Acetoacetate mitochondrial transport via H+ symport (ACACt2m)
   proton [cytosol] + acetoacetate [cytosol] <-> proton [mitochondrion] + acetoacetate [mitochondrion]
   Genes: Slc16a1

9. acetaldehyde mitochondrial diffusion (ACALDtm)
   acetaldehyde [mitochondrion] <-> acetaldehyde [cytosol]

10. acetone mitochondrial transport via proton symport (ACETONEt2m)
   proton [cytosol] + Acetone [cytosol] <-> proton [mitochondrion] + Acetone [mitochondrion]
   Genes: Slc16a1

11. O-acetylcarnintine transport into mitochondria via diffusion (ACRNtm)
   o acetylcarnitine c9h17no4 [cytosol] -> o acetylcarnitine c9h17no4 [mitochondrion]
   Genes: Slc25a20

12. Mitochondrial Carrier (Mc) Tcdb:2.A.29.8.3 (r2433)
   o acetylcarnitine c9h17no4 [cytosol] + l-carnitine [mitochondrion] <-> o acetylcarnitine c9h17no4 [mitochondrion] + l-carnitine [cytosol]
   Genes: Slc25a20

13. HMR 2603 (HMR_2603)
   l-carnitine [cytosol] + Lauroylcarnitine [mitochondrion] <-> l-carnitine [mitochondrion] + Lauroylcarnitine [cytosol]
   Genes: Slc25a20

14. L-carnitine transport out of mitochondria via diffusion (CRNtim)
   l-carnitine [mitochondrion] -> l-carnitine [cytosol]
   Genes: Slc25a20

15. HMR_2606
   l-carnitine [cytosol] + tridecanoylcarnitine [mitochondrion] <-> l-carnitine [mitochondrion] + tridecanoylcarnitine [cytosol]
   Genes: Slc25a20

16. Carnitine O-Acetyltransferase (HMR_2604)
   coenzyme a + Lauroylcarnitine <-> l-carnitine + dodecanoyl-coa (n-c12:0coa)  (mitochondrion)
   Genes: Crat or Cpt2

17. Carnitine O-Acetyltransferase (HMR_2607)
   coenzyme a + tridecanoylcarnitine <-> l-carnitine + tridecanoyl coenzyme a  (mitochondrion)
   Genes: Crat or Cpt2

18. HMR 2609 (HMR_2609)
   l-carnitine [cytosol] + tetradecanoylcarnitine [mitochondrion] <-> l-carnitine [mitochondrion] + tetradecanoylcarnitine [cytosol]
   Genes: Slc25a20

19. Carnitine O-Acetyltransferase (HMR_2613)
   2 proton + l-carnitine + 9e-tetradecenoyl coenzyme a <-> coenzyme a + tetradecanoylcarnitine  (mitochondrion)
   Genes: Crat or Cpt2

20. HMR_2616
   l-carnitine [cytosol] + tetradecenoylcarnitine(7) [mitochondrion] <-> l-carnitine [mitochondrion] + tetradecenoylcarnitine(7) [cytosol]
   Genes: Slc25a20

21. Carnitine O-Acetyltransferase (HMR_2618)
   l-carnitine + cis-7-tetradecenoyl-CoA <-> coenzyme a + tetradecenoylcarnitine(7)  (mitochondrion)
   Genes: Crat or Cpt2

22. HMR 2621 (HMR_2621)
   l-carnitine [cytosol] + tetradecenoylcarnitine(9) [mitochondrion] <-> l-carnitine [mitochondrion] + tetradecenoylcarnitine(9) [cytosol]
   Genes: Slc25a20

23. Carnitine O-Acetyltransferase (HMR_2622)
   l-carnitine + (5Z)-tetradecenoyl-CoA(4-) <-> coenzyme a + tetradecenoylcarnitine(9)  (mitochondrion)
   Genes: Crat or Cpt2

24. HMR 2624 (HMR_2624)
   l-carnitine [cytosol] + pendtadenoyl carnitine [mitochondrion] <-> l-carnitine [mitochondrion] + pendtadenoyl carnitine [cytosol]
   Genes: Slc25a20

25. HMR 2634 (HMR_2634)
   l-carnitine [cytosol] + trans-hexadec-2-enoyl carnitine [mitochondrion] <-> l-carnitine [mitochondrion] + trans-hexadec-2-enoyl carnitine [cytosol]
   Genes: Slc25a20

26. Carnitine O-Acetyltransferase (HMR_2635)
   l-carnitine + 7z-hexadecenoyl coenzyme a <-> coenzyme a + trans-hexadec-2-enoyl carnitine  (mitochondrion)
   Genes: Crat or Cpt2

27. HMR 2644 (HMR_2644)
   l-carnitine [cytosol] + heptadecanoyl carnitine [mitochondrion] <-> l-carnitine [mitochondrion] + heptadecanoyl carnitine [cytosol]
   Genes: Slc25a20

28. HMR_2655
   l-carnitine [cytosol] + stearoylcarnitine [mitochondrion] <-> l-carnitine [mitochondrion] + stearoylcarnitine [cytosol]
   Genes: Slc25a20

29. Carnitine O-Acetyltransferase (HMR_2659)
   l-carnitine + 13z-octadecenoyl coenzyme a <-> coenzyme a + octadecenoyl carnitine  (mitochondrion)
   Genes: Crat or Cpt2

30. Mitochondrial Carrier (Mc) Tcdb:2.A.29.8.3 (r2436)
   l-carnitine [mitochondrion] + octadecenoyl carnitine [cytosol] <-> l-carnitine [cytosol] + octadecenoyl carnitine [mitochondrion]
   Genes: Slc25a20

31. HMR 2661 (HMR_2661)
   l-carnitine [cytosol] + Vaccenyl carnitine [mitochondrion] <-> l-carnitine [mitochondrion] + Vaccenyl carnitine [cytosol]
   Genes: Slc25a20

32. Carnitine O-Acetyltransferase (HMR_2662)
   coenzyme a + Vaccenyl carnitine <-> l-carnitine + cis-vaccenoyl CoA  (mitochondrion)
   Genes: Crat or Cpt2

33. HMR 2667 (HMR_2667)
   l-carnitine [mitochondrion] + elaidic carnitine [cytosol] <-> l-carnitine [cytosol] + elaidic carnitine [mitochondrion]
   Genes: Slc25a20

34. HMR 2670 (HMR_2670)
   l-carnitine [cytosol] + octadecenoylcarnitine(11) [mitochondrion] <-> l-carnitine [mitochondrion] + octadecenoylcarnitine(11) [cytosol]
   Genes: Slc25a20

35. Carnitine O-Acetyltransferase (HMR_2668)
   l-carnitine + 9e-octadecenoic acid <-> coenzyme a + elaidic carnitine  (mitochondrion)
   Genes: Crat or Cpt2

36. Carnitine O-Acetyltransferase (HMR_2671)
   l-carnitine + (7Z)-octadecenoyl-CoA <-> coenzyme a + octadecenoylcarnitine(11)  (mitochondrion)
   Genes: Crat or Cpt2

37. HMR 2673 (HMR_2673)
   l-carnitine [mitochondrion] + linoelaidyl carnitine [cytosol] <-> l-carnitine [cytosol] + linoelaidyl carnitine [mitochondrion]
   Genes: Slc25a20

38. HMR 2676 (HMR_2676)
   l-carnitine [cytosol] + nonadecanoylcarnitine [mitochondrion] <-> l-carnitine [mitochondrion] + nonadecanoylcarnitine [cytosol]
   Genes: Slc25a20

39. Carnitine O-Acetyltransferase (HMR_2677)
   coenzyme a + nonadecanoylcarnitine <-> l-carnitine + nonadecanoyl coenzyme a  (mitochondrion)
   Genes: Crat or Cpt2

40. HMR 2679 (HMR_2679)
   l-carnitine [cytosol] + arachidyl carnitine [mitochondrion] <-> l-carnitine [mitochondrion] + arachidyl carnitine [cytosol]
   Genes: Slc25a20

41. HMR 2682 (HMR_2682)
   l-carnitine [cytosol] + eicosenoylcarnitine(7) [mitochondrion] <-> l-carnitine [mitochondrion] + eicosenoylcarnitine(7) [cytosol]
   Genes: Slc25a20

42. Carnitine O-Acetyltransferase (HMR_2683)
   l-carnitine + 13z-eicosenoyl coenzyme a <-> coenzyme a + eicosenoylcarnitine(7)  (mitochondrion)
   Genes: Crat or Cpt2

43. HMR 2685 (HMR_2685)
   l-carnitine [cytosol] + eicosenoylcarnitine(9) [mitochondrion] <-> l-carnitine [mitochondrion] + eicosenoylcarnitine(9) [cytosol]
   Genes: Slc25a20

44. Carnitine O-Acetyltransferase (HMR_2686)
   l-carnitine + 11z-eicosenoyl coenzyme a <-> coenzyme a + eicosenoylcarnitine(9)  (mitochondrion)
   Genes: Crat or Cpt2

45. HMR 2688 (HMR_2688)
   l-carnitine [cytosol] + eicosenoylcarnitine(11) [mitochondrion] <-> l-carnitine [mitochondrion] + eicosenoylcarnitine(11) [cytosol]
   Genes: Slc25a20

46. Carnitine O-Acetyltransferase (HMR_2689)
   l-carnitine + 9z-eicosenoyl coenzyme a <-> coenzyme a + eicosenoylcarnitine(11)  (mitochondrion)
   Genes: Crat or Cpt2

47. HMR 2691 (HMR_2691)
   l-carnitine [mitochondrion] + 8z,11z-eicosadienoylcarnitine [cytosol] <-> l-carnitine [cytosol] + 8z,11z-eicosadienoylcarnitine [mitochondrion]
   Genes: Slc25a20

48. Carnitine O-Acetyltransferase (HMR_2692)
   l-carnitine + 8z,11z-eicosadienoyl coenzyme a <-> coenzyme a + 8z,11z-eicosadienoylcarnitine  (mitochondrion)
   Genes: Crat or Cpt2

49. HMR 2695 (HMR_2695)
   l-carnitine [mitochondrion] + 5z,8z,11z-eicosatrienoylcarnitine [cytosol] <-> l-carnitine [cytosol] + 5z,8z,11z-eicosatrienoylcarnitine [mitochondrion]
   Genes: Slc25a20

50. Carnitine O-Acetyltransferase (HMR_2697)
   l-carnitine + 5z,8z,11z-eicosatrienoyl coenzyme a <-> coenzyme a + 5z,8z,11z-eicosatrienoylcarnitine  (mitochondrion)
   Genes: Crat or Cpt2

51. HMR 2700 (HMR_2700)
   l-carnitine [cytosol] + heneicosanoylcarnitine [mitochondrion] <-> l-carnitine [mitochondrion] + heneicosanoylcarnitine [cytosol]
   Genes: Slc25a20

52. Carnitine O-Acetyltransferase (HMR_2701)
   coenzyme a + heneicosanoylcarnitine <-> l-carnitine + heneicosanoyl coenzyme a  (mitochondrion)
   Genes: Crat or Cpt2

53. HMR 2703 (HMR_2703)
   l-carnitine [cytosol] + docosanoylcarnitine [mitochondrion] <-> l-carnitine [mitochondrion] + docosanoylcarnitine [cytosol]
   Genes: Slc25a20

54. Carnitine O-Acetyltransferase (HMR_2704)
   coenzyme a + docosanoylcarnitine <-> l-carnitine + docosanoyl coenzyme a  (mitochondrion)
   Genes: Crat or Cpt2

55. HMR 2706 (HMR_2706)
   l-carnitine [cytosol] + docosenoylcarnitine [mitochondrion] <-> l-carnitine [mitochondrion] + docosenoylcarnitine [cytosol]
   Genes: Slc25a20

56. Carnitine O-Acetyltransferase (HMR_2707)
   l-carnitine + Docosenoyl-CoA <-> coenzyme a + docosenoylcarnitine  (mitochondrion)
   Genes: Crat or Cpt2

57. HMR 2709 (HMR_2709)
   l-carnitine [cytosol] + docosenoylcarnitine(11) [mitochondrion] <-> l-carnitine [mitochondrion] + docosenoylcarnitine(11) [cytosol]
   Genes: Slc25a20

58. Carnitine O-Acetyltransferase (HMR_2710)
   l-carnitine + 11z-docosenoyl coenzyme a <-> coenzyme a + docosenoylcarnitine(11)  (mitochondrion)
   Genes: Crat or Cpt2

59. HMR 2712 (HMR_2712)
   l-carnitine [cytosol] + octadecatrienoylcarnitine [mitochondrion] <-> l-carnitine [mitochondrion] + octadecatrienoylcarnitine [cytosol]
   Genes: Slc25a20

60. Carnitine O-Acetyltransferase (HMR_2713)
   coenzyme a + octadecatrienoylcarnitine <-> l-carnitine + (9Z,12Z,15Z-Octadecatrienoyl) coenzyme A  (mitochondrion)
   Genes: Crat or Cpt2

61. HMR 2715 (HMR_2715)
   l-carnitine [mitochondrion] + stearidonyl carnitine [cytosol] <-> l-carnitine [cytosol] + stearidonyl carnitine [mitochondrion]
   Genes: Slc25a20

62. HMR 2718 (HMR_2718)
   l-carnitine [mitochondrion] + eicosatetranoyl carnitine [cytosol] <-> l-carnitine [cytosol] + eicosatetranoyl carnitine [mitochondrion]
   Genes: Slc25a20

63. HMR 2722 (HMR_2722)
   l-carnitine [mitochondrion] + O-timnodonyl-L-carnitine [cytosol] <-> l-carnitine [cytosol] + O-timnodonyl-L-carnitine [mitochondrion]
   Genes: Slc25a20

64. HMR 2727 (HMR_2727)
   l-carnitine [mitochondrion] + clupanodonyl carnitine [cytosol] <-> l-carnitine [cytosol] + clupanodonyl carnitine [mitochondrion]
   Genes: Slc25a20

65. HMR 2731 (HMR_2731)
   l-carnitine [cytosol] + cervonyl carnitine [mitochondrion] <-> l-carnitine [mitochondrion] + cervonyl carnitine [cytosol]
   Genes: Slc25a20

66. HMR 2734 (HMR_2734)
   l-carnitine [mitochondrion] + 11z,14z,17z-eicosatrienoylcarnitine [cytosol] <-> l-carnitine [cytosol] + 11z,14z,17z-eicosatrienoylcarnitine [mitochondrion]
   Genes: Slc25a20

67. Carnitine O-Acetyltransferase (HMR_2735)
   l-carnitine + 11z,14z,17z-eicosatrienoyl coenzyme a <-> coenzyme a + 11z,14z,17z-eicosatrienoylcarnitine  (mitochondrion)
   Genes: Crat or Cpt2

68. HMR 2737 (HMR_2737)
   l-carnitine [mitochondrion] + 13z,16z,19z-docosatrienoylcarnitine [cytosol] <-> l-carnitine [cytosol] + 13z,16z,19z-docosatrienoylcarnitine [mitochondrion]
   Genes: Slc25a20

69. Carnitine O-Acetyltransferase (HMR_2738)
   l-carnitine + 13z,16z,19z-docosatrienoyl coenzyme a <-> coenzyme a + 13z,16z,19z-docosatrienoylcarnitine  (mitochondrion)
   Genes: Crat or Cpt2

70. HMR 2740 (HMR_2740)
   l-carnitine [mitochondrion] + 10z,13z,16z,19z-docosatetraenoylcarnitine [cytosol] <-> l-carnitine [cytosol] + 10z,13z,16z,19z-docosatetraenoylcarnitine [mitochondrion]
   Genes: Slc25a20

71. Carnitine O-Acetyltransferase (HMR_2741)
   l-carnitine + 10z,13z,16z,19z-docosatetraenoyl coenzyme a <-> coenzyme a + 10z,13z,16z,19z-docosatetraenoylcarnitine  (mitochondrion)
   Genes: Crat or Cpt2

72. HMR_2744
   l-carnitine [cytosol] + linoleyl carnitine [mitochondrion] <-> l-carnitine [mitochondrion] + linoleyl carnitine [cytosol]
   Genes: Slc25a20

73. HMR_2748
   l-carnitine [cytosol] + gamma-linolenyl carnitine [mitochondrion] <-> l-carnitine [mitochondrion] + gamma-linolenyl carnitine [cytosol]
   Genes: Slc25a20

74. HMR 2753 (HMR_2753)
   l-carnitine [cytosol] + O-dihomo-gamma-linolenyl-L-carnitine [mitochondrion] <-> l-carnitine [mitochondrion] + O-dihomo-gamma-linolenyl-L-carnitine [cytosol]
   Genes: Slc25a20

75. HMR 2757 (HMR_2757)
   l-carnitine [cytosol] + c20:4 carnitine [mitochondrion] <-> l-carnitine [mitochondrion] + c20:4 carnitine [cytosol]
   Genes: Slc25a20

76. HMR 2760 (HMR_2760)
   l-carnitine [cytosol] + Docosa-4,7,10,13,16-pentaenoyl carnitine [mitochondrion] <-> l-carnitine [mitochondrion] + Docosa-4,7,10,13,16-pentaenoyl carnitine [cytosol]
   Genes: Slc25a20

77. HMR 2764 (HMR_2764)
   l-carnitine [mitochondrion] + Docosa-4,7,10,13,16-pentaenoyl carnitine [cytosol] <-> l-carnitine [cytosol] + Docosa-4,7,10,13,16-pentaenoyl carnitine [mitochondrion]
   Genes: Slc25a20

78. HMR 2769 (HMR_2769)
   l-carnitine [cytosol] + 11z,14z-eicosadienoylcarnitine [mitochondrion] <-> l-carnitine [mitochondrion] + 11z,14z-eicosadienoylcarnitine [cytosol]
   Genes: Slc25a20

79. Carnitine O-Acetyltransferase (HMR_2770)
   l-carnitine + (11z,14z)-icosadienoyl coenzyme a <-> coenzyme a + 11z,14z-eicosadienoylcarnitine  (mitochondrion)
   Genes: Crat or Cpt2

80. HMR 2772 (HMR_2772)
   l-carnitine [mitochondrion] + 13z,16z-docosadienoylcarnitine [cytosol] <-> l-carnitine [cytosol] + 13z,16z-docosadienoylcarnitine [mitochondrion]
   Genes: Slc25a20

81. Carnitine O-Acetyltransferase (HMR_2773)
   l-carnitine + 13z,16z-docosadienoyl coenzyme a <-> coenzyme a + proton + 13z,16z-docosadienoylcarnitine  (mitochondrion)
   Genes: Crat or Cpt2

82. HMR 2775 (HMR_2775)
   l-carnitine [mitochondrion] + 10z,13z,16z-docosatrienoylcarnitine [cytosol] <-> l-carnitine [cytosol] + 10z,13z,16z-docosatrienoylcarnitine [mitochondrion]
   Genes: Slc25a20

83. Carnitine O-Acetyltransferase (HMR_2776)
   l-carnitine + 10z,13z,16z-docosatrienoyl coenzyme a <-> coenzyme a + 10z,13z,16z-docosatrienoylcarnitine  (mitochondrion)
   Genes: Crat or Cpt2

84. carnitine/acyl carnitine translocase, peroxisome (r1008)
   l-carnitine [cytosol] + c20:4 carnitine [peroxisome] -> l-carnitine [peroxisome] + c20:4 carnitine [cytosol]

85. Mitochondrial Carrier (Mc) Tcdb:2.A.29.8.3 (r2434)
   l-carnitine [mitochondrion] + octanoyl carnitine [cytosol] <-> l-carnitine [cytosol] + octanoyl carnitine [mitochondrion]
   Genes: Slc25a20

86. Mitochondrial Carrier (Mc) Tcdb:2.A.29.8.3 (r2435)
   l-carnitine [mitochondrion] + L-Palmitoylcarnitine [cytosol] <-> l-carnitine [cytosol] + L-Palmitoylcarnitine [mitochondrion]
   Genes: Slc25a20

87. Mitochondrial Carrier (Mc) Tcdb:2.A.29.8.3 (r2437)
   l-carnitine [mitochondrion] + propionyl-carnitine [cytosol] <-> l-carnitine [cytosol] + propionyl-carnitine [mitochondrion]
   Genes: Slc25a20

88. Mitochondrial Carrier (Mc) Tcdb:2.A.29.8.3 (r2438)
   butyryl carnitine [cytosol] + l-carnitine [mitochondrion] <-> l-carnitine [cytosol] + butyryl carnitine [mitochondrion]
   Genes: Slc25a20

89. acetate mitochondrial transport via proton symport (ACt2m)
   proton [cytosol] + acetate [cytosol] <-> proton [mitochondrion] + acetate [mitochondrion]
   Genes: Slc16a1

90. adenosine facilated transport in mitochondria (ADNtm)
   adenosine [cytosol] <-> adenosine [mitochondrion]
   Genes: LOC100754792

91. aldosterone intracellular transport (ALDSTRNtm)
   aldstrn c [cytosol] <-> aldstrn c [mitochondrion]

92. S-Adenosyl-L-methionine reversible transport, mitochondrial (AMETt2m)
   s-adenosyl-l-methionine [cytosol] + s-adenosyl-l-homocysteine [mitochondrion] <-> s-adenosyl-l-homocysteine [cytosol] + s-adenosyl-l-methionine [mitochondrion]
   Genes: Slc25a26

93. L-asparagine transport, mitochondrial (ASNtm)
   l-asparagine [cytosol] -> l-asparagine [mitochondrion]

94. BiGGEx08
   nicotinamide [mitochondrion] <-> nicotinamide [extracellular space]
   Genes: Abcc4 or Abcc5

95. Butyrate mitochondrial transport via proton symport, reversible (BUTt2m)
   proton [cytosol] + butyrate (n-c4:0) [cytosol] <-> proton [mitochondrion] + butyrate (n-c4:0) [mitochondrion]
   Genes: Slc16a1

96. Cob(II)alamine transport, mitochondrial (CBL2tm)
   cob ii alamin c62h88con13o14p [cytosol] -> cob ii alamin c62h88con13o14p [mitochondrion]
   Genes: Mmaa

97. choline transport via diffusion (cytosol to mitochondria) (CHLtm)
   proton [mitochondrion] + choline c5h14no [cytosol] <-> proton [cytosol] + choline c5h14no [mitochondrion]
   Genes: Slc44a1

98. cholesterol intracellular transport (CHSTEROLt1)
   chsterol c [lysosome] <-> chsterol c [mitochondrion]
   Genes: Stard3

99. cholesterol intracellular transport (CHSTEROLt2)
   chsterol c [endoplasmic reticulum] <-> chsterol c [mitochondrion]
   Genes: Stard3

100. cholesterol intracellular transport (CHSTEROLt3)
   chsterol c [cytosol] <-> chsterol c [mitochondrion]
   Genes: Stard3

101. CTP diffusion in mitochondrion (CTPtm)
   ctp c9h12n3o14p3 [cytosol] <-> ctp c9h12n3o14p3 [mitochondrion]
   Genes: Slc25a36

102. Cyanide transport via diffusion (mitochondrial) (CYANtm)
   hydrogen cyanide [cytosol] <-> hydrogen cyanide [mitochondrion]

103. cytidine facilated transport in mitochondria (CYTDtm)
   cytidine [cytosol] <-> cytidine [mitochondrion]
   Genes: LOC100754792

104. diacylglycerol mitochondrion transport (DAG_Hstem)
   Diacylglycerol [cytosol] -> Diacylglycerol [mitochondrion]
   Genes: LOC100765800 or LOC100766093

105. deoxycytidine facilated transport in mitochondria (DCYTtm)
   deoxycytidine [cytosol] <-> deoxycytidine [mitochondrion]
   Genes: LOC100754792

106. lipid, flip-flop intracellular transport (DECDPtm)
   all trans decaprenyl diphosphate [cytosol] <-> all trans decaprenyl diphosphate [mitochondrion]

107. deoyguanosine transport in mitochondria (DGSNtm)
   deoxyguanosine [cytosol] <-> deoxyguanosine [mitochondrion]

108. D-lactate transport, mitochondrial (D_LACtm)
   proton [cytosol] + (r)-lactate [cytosol] <-> proton [mitochondrion] + (r)-lactate [mitochondrion]
   Genes: Slc16a1

109. dATP transport via ADP antiport (DNDPt1m)
   adp c10h12n5o10p2 [mitochondrion] + datp c10h12n5o12p3 [cytosol] -> adp c10h12n5o10p2 [cytosol] + datp c10h12n5o12p3 [mitochondrion]
   Genes: Slc25a19

110. dATP transport via ATP antiport (DNDPt2m)
   atp c10h12n5o13p3 [mitochondrion] + datp c10h12n5o12p3 [cytosol] -> atp c10h12n5o13p3 [cytosol] + datp c10h12n5o12p3 [mitochondrion]
   Genes: Slc25a19

111. dUTP transport via ADP antiport (DNDPt42m)
   adp c10h12n5o10p2 [mitochondrion] + dutp c9h11n2o14p3 [cytosol] -> adp c10h12n5o10p2 [cytosol] + dutp c9h11n2o14p3 [mitochondrion]
   Genes: Slc25a19

112. dUTP transport via ATP antiport (DNDPt43m)
   atp c10h12n5o13p3 [mitochondrion] + dutp c9h11n2o14p3 [cytosol] -> atp c10h12n5o13p3 [cytosol] + dutp c9h11n2o14p3 [mitochondrion]
   Genes: Slc25a19

113. dTTP transport via ATP antiport (DNDPt44m)
   atp c10h12n5o13p3 [mitochondrion] + dttp c10h13n2o14p3 [cytosol] -> atp c10h12n5o13p3 [cytosol] + dttp c10h13n2o14p3 [mitochondrion]
   Genes: Slc25a19

114. dTTP transport via ADP antiport (DNDPt45m)
   adp c10h12n5o10p2 [mitochondrion] + dttp c10h13n2o14p3 [cytosol] -> adp c10h12n5o10p2 [cytosol] + dttp c10h13n2o14p3 [mitochondrion]
   Genes: Slc25a19

115. dCTP transport via ADP antiport (DNDPt55m)
   adp c10h12n5o10p2 [mitochondrion] + dctp c9h12n3o13p3 [cytosol] -> adp c10h12n5o10p2 [cytosol] + dctp c9h12n3o13p3 [mitochondrion]
   Genes: Slc25a19

116. dCTP transport via ATP antiport (DNDPt56m)
   atp c10h12n5o13p3 [mitochondrion] + dctp c9h12n3o13p3 [cytosol] -> atp c10h12n5o13p3 [cytosol] + dctp c9h12n3o13p3 [mitochondrion]
   Genes: Slc25a19

117. dGTP transport via ATP antiport (DNDPt57m)
   atp c10h12n5o13p3 [mitochondrion] + dgtp c10h12n5o13p3 [cytosol] -> atp c10h12n5o13p3 [cytosol] + dgtp c10h12n5o13p3 [mitochondrion]
   Genes: Slc25a19

118. dGTP transport via ADP antiport (DNDPt58m)
   adp c10h12n5o10p2 [mitochondrion] + dgtp c10h12n5o13p3 [cytosol] -> adp c10h12n5o10p2 [cytosol] + dgtp c10h12n5o13p3 [mitochondrion]
   Genes: Slc25a19

119. iron (II) transport (FE2tm)
   proton [cytosol] + iron (fe2+) [cytosol] -> proton [mitochondrion] + iron (fe2+) [mitochondrion]
   Genes: Slc25a37 or Slc25a28

120. formate mitochondrial transport (FORt2m)
   formate [mitochondrion] <-> formate [cytosol]

121. Fumarate:sulfite antiport, mitochondrial (FUMSO3tm)
   fumarate [cytosol] + sulfite [mitochondrion] <-> sulfite [cytosol] + fumarate [mitochondrion]
   Genes: Slc25a10

122. Fumarate:sulfate antiport, mitochondrial (FUMSO4tm)
   fumarate [cytosol] + sulfate [mitochondrion] <-> sulfate [cytosol] + fumarate [mitochondrion]
   Genes: Slc25a10

123. fumarate transport, mitochondrial (FUMtm)
   fumarate [cytosol] + phosphate [mitochondrion] <-> phosphate [cytosol] + fumarate [mitochondrion]
   Genes: Slc25a10

124. Fumarate:thiosulfate antiport, mitochondrial (FUMTSULtm)
   fumarate [cytosol] + thiosulfate [mitochondrion] <-> fumarate [mitochondrion] + thiosulfate [cytosol]
   Genes: Slc25a10

125. Dicarboxylate/tricarboxylate carrier (fum:succ), mitochondrial (r0821)
   fumarate [cytosol] + succinate [mitochondrion] <-> succinate [cytosol] + fumarate [mitochondrion]
   Genes: Slc25a10

126. Dicarboxylate/tricarboxylate carrier (fum:mal-L), mitochondrial (r0822)
   fumarate [cytosol] + (s)-malate(2-) [mitochondrion] <-> (s)-malate(2-) [cytosol] + fumarate [mitochondrion]
   Genes: Slc25a10

127. alpha-ketoglutarate/malate transporter (AKGMALtm)
   2-oxoglutarate [mitochondrion] + (s)-malate(2-) [cytosol] <-> 2-oxoglutarate [cytosol] + (s)-malate(2-) [mitochondrion]
   Genes: Slc25a11 or Slc25a10

128. Mitochondrial Carrier (MC) TCDB:2.A.29.7.2 (AKGACONtm)
   2-oxoglutarate [cytosol] + cis-aconitate [mitochondrion] <-> 2-oxoglutarate [mitochondrion] + cis-aconitate [cytosol]
   Genes: Slc25a1

129. Mitochondrial Carrier (MC) TCDB:2.A.29.7.2 (CITACONtm)
   cis-aconitate [cytosol] + citrate [mitochondrion] <-> citrate [cytosol] + cis-aconitate [mitochondrion]
   Genes: Slc25a1

130. Mitochondrial Carrier (MC) TCDB:2.A.29.7.2 (ICITACONtm)
   cis-aconitate [cytosol] + isocitrate [mitochondrion] <-> cis-aconitate [mitochondrion] + isocitrate [cytosol]
   Genes: Slc25a1

131. Mitochondrial Carrier (MC) TCDB:2.A.29.7.2 (MALACONtm)
   cis-aconitate [mitochondrion] + (s)-malate(2-) [cytosol] <-> cis-aconitate [cytosol] + (s)-malate(2-) [mitochondrion]
   Genes: Slc25a1

132. Mitochondrial Carrier (MC) TCDB:2.A.29.7.2 (OXAACONtm)
   cis-aconitate [mitochondrion] + oxalate [cytosol] <-> cis-aconitate [cytosol] + oxalate [mitochondrion]
   Genes: Slc25a1

133. Mitochondrial Carrier (MC) TCDB:2.A.29.7.2 (PEPACONtm)
   cis-aconitate [mitochondrion] + phosphoenolpyruvate [cytosol] <-> cis-aconitate [cytosol] + phosphoenolpyruvate [mitochondrion]
   Genes: Slc25a1

134. Mitochondrial Carrier (MC) TCDB:2.A.29.7.2 (SUCCACONtm)
   succinate [cytosol] + cis-aconitate [mitochondrion] <-> succinate [mitochondrion] + cis-aconitate [cytosol]
   Genes: Slc25a1

135. succinate transport, mitochondrial (SUCCt2m)
   succinate [cytosol] + phosphate [mitochondrion] <-> phosphate [cytosol] + succinate [mitochondrion]
   Genes: Slc25a10

136. Dicarboxylate/tricarboxylate carrier (akg:succ), mitochondrial (r0819)
   2-oxoglutarate [cytosol] + succinate [mitochondrion] <-> 2-oxoglutarate [mitochondrion] + succinate [cytosol]
   Genes: Slc25a10

137. Transport of Glutarate, Mitochondrial (GLUTAROAT3tm)
   2-oxoglutarate [mitochondrion] + glutarate [cytosol] <-> 2-oxoglutarate [cytosol] + glutarate [mitochondrion]
   Genes: Slc22a8

138. Mitochondrial Carrier (MC) TCDB:2.A.29.7.2 (r2373)
   2-oxoglutarate [cytosol] + citrate [mitochondrion] <-> 2-oxoglutarate [mitochondrion] + citrate [cytosol]
   Genes: Slc25a1

139. Mitochondrial Carrier (MC) TCDB:2.A.29.7.2 (r2377)
   2-oxoglutarate [cytosol] + cis-aconitate(3-); (1z)-prop-1-ene-1,2,3-tricarboxylat [mitochondrion] <-> 2-oxoglutarate [mitochondrion] + cis-aconitate(3-); (1z)-prop-1-ene-1,2,3-tricarboxylat [cytosol]
   Genes: Slc25a1

140. Mitochondrial Carrier (MC) TCDB:2.A.29.7.2 (r2371)
   citrate [mitochondrion] + cis-aconitate(3-); (1z)-prop-1-ene-1,2,3-tricarboxylat [cytosol] <-> citrate [cytosol] + cis-aconitate(3-); (1z)-prop-1-ene-1,2,3-tricarboxylat [mitochondrion]
   Genes: Slc25a1

141. Mitochondrial Carrier (MC) TCDB:2.A.29.7.2 (r2378)
   succinate [cytosol] + cis-aconitate(3-); (1z)-prop-1-ene-1,2,3-tricarboxylat [mitochondrion] <-> succinate [mitochondrion] + cis-aconitate(3-); (1z)-prop-1-ene-1,2,3-tricarboxylat [cytosol]
   Genes: Slc25a1

142. Mitochondrial Carrier (MC) TCDB:2.A.29.7.2 (r2379)
   (s)-malate(2-) [cytosol] + cis-aconitate(3-); (1z)-prop-1-ene-1,2,3-tricarboxylat [mitochondrion] <-> (s)-malate(2-) [mitochondrion] + cis-aconitate(3-); (1z)-prop-1-ene-1,2,3-tricarboxylat [cytosol]
   Genes: Slc25a1

143. Mitochondrial Carrier (MC) TCDB:2.A.29.7.2 (r2380)
   oxalate [cytosol] + cis-aconitate(3-); (1z)-prop-1-ene-1,2,3-tricarboxylat [mitochondrion] <-> oxalate [mitochondrion] + cis-aconitate(3-); (1z)-prop-1-ene-1,2,3-tricarboxylat [cytosol]
   Genes: Slc25a1

144. Mitochondrial Carrier (MC) TCDB:2.A.29.7.2 (r2389)
   proton [cytosol] + 2-oxoglutarate [mitochondrion] + cis-aconitate(3-); (1z)-prop-1-ene-1,2,3-tricarboxylat [cytosol] -> proton [mitochondrion] + 2-oxoglutarate [cytosol] + cis-aconitate(3-); (1z)-prop-1-ene-1,2,3-tricarboxylat [mitochondrion]
   Genes: Slc25a1

145. Mitochondrial Carrier (MC) TCDB:2.A.29.7.2 (r2394)
   phosphoenolpyruvate [cytosol] + cis-aconitate(3-); (1z)-prop-1-ene-1,2,3-tricarboxylat [mitochondrion] <-> phosphoenolpyruvate [mitochondrion] + cis-aconitate(3-); (1z)-prop-1-ene-1,2,3-tricarboxylat [cytosol]
   Genes: Slc25a1

146. Mitochondrial Carrier (MC) TCDB:2.A.29.7.2 (r2390)
   proton [cytosol] + succinate [mitochondrion] + cis-aconitate(3-); (1z)-prop-1-ene-1,2,3-tricarboxylat [cytosol] -> proton [mitochondrion] + succinate [cytosol] + cis-aconitate(3-); (1z)-prop-1-ene-1,2,3-tricarboxylat [mitochondrion]
   Genes: Slc25a1

147. Mitochondrial Carrier (MC) TCDB:2.A.29.2.2 (r0829)
   succinate [cytosol] + sulfate [mitochondrion] <-> succinate [mitochondrion] + sulfate [cytosol]
   Genes: Slc25a10

148. Malate:sulfate antiport, mitochondrial (MALSO4tm)
   sulfate [mitochondrion] + (s)-malate(2-) [cytosol] <-> sulfate [cytosol] + (s)-malate(2-) [mitochondrion]
   Genes: Slc25a10

149. citrate transport, mitochondrial (CITtam)
   citrate [cytosol] + (s)-malate(2-) [mitochondrion] <-> citrate [mitochondrion] + (s)-malate(2-) [cytosol]
   Genes: Slc25a1

150. citrate transport, mitochondrial (CITtbm)
   citrate [cytosol] + phosphoenolpyruvate [mitochondrion] <-> citrate [mitochondrion] + phosphoenolpyruvate [cytosol]
   Genes: Slc25a1

151. Citrate/succinate carrier, mitochondrial (r0915)
   succinate [mitochondrion] + citrate [cytosol] <-> succinate [cytosol] + citrate [mitochondrion]
   Genes: Slc25a1

152. Isocitrate/citrate carrier, mitochondrial (r0917)
   citrate [cytosol] + isocitrate [mitochondrion] <-> citrate [mitochondrion] + isocitrate [cytosol]
   Genes: Slc25a1

153. Mitochondrial Carrier (MC) TCDB:2.A.29.7.2 (r2374)
   citrate [mitochondrion] + oxalate [cytosol] <-> citrate [cytosol] + oxalate [mitochondrion]
   Genes: Slc25a1

154. HMR 4964 (HMR_4964)
   proton [cytosol] + citrate [cytosol] + (s)-malate(2-) [mitochondrion] -> proton [mitochondrion] + citrate [mitochondrion] + (s)-malate(2-) [cytosol]
   Genes: Slc25a1

155. Malate:sulfite antiport, mitochondrial (MALSO3tm)
   sulfite [mitochondrion] + (s)-malate(2-) [cytosol] <-> sulfite [cytosol] + (s)-malate(2-) [mitochondrion]
   Genes: Slc25a10

156. malate transport, mitochondrial (MALtm)
   phosphate [mitochondrion] + (s)-malate(2-) [cytosol] <-> phosphate [cytosol] + (s)-malate(2-) [mitochondrion]
   Genes: Slc25a10

157. Malate:thiosulfate antiport, mitochondrial (MALTSULtm)
   thiosulfate [mitochondrion] + (s)-malate(2-) [cytosol] <-> (s)-malate(2-) [mitochondrion] + thiosulfate [cytosol]
   Genes: Slc25a10

158. Isocitrate/malate carrier, mitochondrial (r0913)
   isocitrate [mitochondrion] + (s)-malate(2-) [cytosol] <-> isocitrate [cytosol] + (s)-malate(2-) [mitochondrion]
   Genes: Slc25a1